AGORA2 Bacteroides stercoris CC31F: Glycerophospholipid metabolism (part 1 of 2)
Organism: Bacteroides stercoris CC31F
140 reactions and 46 genes.

1. CDPcholine:1-alkenyl-2-acylglycerol cholinephosphotransferase (AAGCPT)
   1-Alkenyl-2-acylglycerol + CDPcholine <-> Choline plasmalogen + CMP + H+  (cytosol)
   Genes: WP_005653219.1

2. 1-tetradecanoyl-sn-glycerol 3-phosphate O-acyltransferase (n-C12:0) (AGPAT120), EC 2.3.1.51
   1-acyl-sn-glycerol 3-phosphate(2-) + Dodecanoyl-ACP (n-C12:0ACP) -> acyl carrier protein + 1,2-didodecanoyl-sn-glycerol 3-phosphate  (cytosol)
   Genes: HMPREF1181_RS04675 or WP_005654850.1
   MetaNetX MNXR68311

3. 2-methylbutanoyl-CoA[acyl-carrier-protein] transferase (2MBCOATA), EC 2.3.1.180
   2-methylbutanoyl-CoA(4-) + acyl carrier protein <-> 2-methylbutanoyl-ACP,2-methylbutyryl-ACP + CoA  (cytosol)
   Genes: WP_016662660.1 or HMPREF1181_RS14660
   MetaNetX MNXR53357

4. 14-methyl-hexa-decanoyl-ACP[acyl-carrier-protein] transferase (AIHPDCOATA), EC 2.3.1.180
   14-methyl-hexa-decanoyl-ACP + CoA <-> acyl carrier protein + fa12coa,Anteiso-C17:0 CoA Anteisoheptadecanoyl-CoA  (cytosol)
   Genes: WP_016662660.1 or HMPREF1181_RS14660
   MetaNetX MNXR53361

5. 12-methyl-tetra-decanoyl-ACP[acyl-carrier-protein] transferase (AIPDCOATA), EC 2.3.1.180
   12-methyl-tetra-decanoyl-ACP + CoA <-> acyl carrier protein + fa4coa,Anteiso-C15:0 CoA Anteisopentadecanoyl-CoA  (cytosol)
   Genes: HMPREF1181_RS14660 or WP_016662660.1
   MetaNetX MNXR53360

6. 2-methylpropionyl-CoA[acyl-carrier-protein] transferase (IBCOATA), EC 2.3.1.180
   acyl carrier protein + isobutyryl-CoA(4-) <-> 2-methylpropionyl-ACP,isobutyryl-ACP + CoA  (cytosol)
   Genes: WP_016662660.1 or HMPREF1181_RS14660
   MetaNetX MNXR53359

7. 14-methyl-pentadecanoyl-ACP[acyl-carrier-protein] transferase (IHDCOATA), EC 2.3.1.180
   14-methyl-pentadecanoyl-ACP + CoA <-> acyl carrier protein + fa6coa,Iso-C16:0 CoA Isohexadecanoyl-CoA  (cytosol)
   Genes: HMPREF1181_RS14660 or WP_016662660.1
   MetaNetX MNXR53365

8. 15-methyl-hexa-decanoyl-ACP[acyl-carrier-protein] transferase (IHPDCOATA), EC 2.3.1.180
   15-methyl-hexa-decanoyl-ACP + CoA <-> acyl carrier protein + fa11coa, Iso-C17:0 CoA Isoheptadecanoyl-CoA  (cytosol)
   Genes: WP_016662660.1 or HMPREF1181_RS14660
   MetaNetX MNXR53363

9. 13-methyl-tetra-decanoyl-ACP[acyl-carrier-protein] transferase (IPDCOATA), EC 2.3.1.180
   13-methyl-tetra-decanoyl-ACP + CoA <-> acyl carrier protein + fa3coa,Iso-C15:0 CoA Isopentadecanoyl-CoA  (cytosol)
   Genes: WP_016662660.1 or HMPREF1181_RS14660
   MetaNetX MNXR53362

10. 12-methyl-tridecanoyl-ACP[acyl-carrier-protein] transferase (ITDCOATA), EC 2.3.1.180
   12-methyl-tridecanoyl-ACP + CoA <-> acyl carrier protein + fa1coa,Iso-C14:0 CoA Isotetradecanoyl-CoA  (cytosol)
   Genes: HMPREF1181_RS14660 or WP_016662660.1
   MetaNetX MNXR53364

11. 3-methylbutanoyl-CoA[acyl-carrier-protein] transferase (IVCOATA), EC 2.3.1.180
   acyl carrier protein + Isovaleryl-CoA <-> 3-methylbutanoyl-ACP,isovaleryl-ACP + CoA  (cytosol)
   Genes: HMPREF1181_RS14660 or WP_016662660.1
   MetaNetX MNXR53358

12. hexadecanoyl-ACP[acyl-carrier-protein] transferase (PMTCOATA), EC 2.3.1.180
   CoA + Palmitoyl-ACP (n-C16:0ACP) <-> acyl carrier protein + Palmitoyl-CoA (n-C16:0CoA)  (cytosol)
   Genes: HMPREF1181_RS14660 or WP_016662660.1
   MetaNetX MNXR78083

13. stearyl-ACP[acyl-carrier-protein] transferase (STCOATA), EC 2.3.1.180
   CoA + Octadecanoyl-ACP (n-C18:0ACP) <-> acyl carrier protein + Stearoyl-CoA (n-C18:0CoA)  (cytosol)
   Genes: WP_016662660.1 or HMPREF1181_RS14660
   MetaNetX MNXR53368

14. tetradecanoyl-ACP[acyl-carrier-protein] transferase (TDCOATA), EC 2.3.1.180
   CoA + Myristoyl-ACP (n-C14:0ACP) <-> acyl carrier protein + Tetradecanoyl-CoA (n-C14:0CoA)  (cytosol)
   Genes: HMPREF1181_RS14660 or WP_016662660.1
   MetaNetX MNXR53366

15. myristoyl-1-acylglycerol-3-phosphate O-acyltransferase (ACOAAGPAT140), EC 2.3.1.51
   1-tetradecanoyl-sn-glycerol 3-phosphate + Tetradecanoyl-CoA (n-C14:0CoA) -> CoA + 1,2-ditetradecanoyl-sn-glycerol 3-phosphate  (cytosol)
   Genes: HMPREF1181_RS04675 or WP_005654850.1
   MetaNetX MNXR94333

16. CDP-diacylglycerol synthetase (n-C14:0) (DASYN140), EC 2.7.7.41
   CTP + H+ + 1,2-ditetradecanoyl-sn-glycerol 3-phosphate -> CDP-1,2-ditetradecanoylglycerol + Diphosphate  (cytosol)
   Genes: WP_016661924.1 or HMPREF1181_RS09160
   MetaNetX MNXR82152

17. Phosphatidylglycerol synthase (n-C14:0) (PGSA140), EC 2.7.8.5
   CDP-1,2-ditetradecanoylglycerol + Glycerol 3-phosphate -> CMP + H+ + Phosphatidylglycerophosphate (ditetradecanoyl, n-C14:0)  (cytosol)
   Genes: HMPREF1181_RS04800
   MetaNetX MNXR69693

18. phosphatidylglycerol phosphate phosphatase (n-C14:0) (PGPP140), EC 3.1.3.27
   H2O + Phosphatidylglycerophosphate (ditetradecanoyl, n-C14:0) -> Phosphatidylglycerol (ditetradecanoyl, n-C14:0) + phosphate  (cytosol)
   Genes: HMPREF1181_RS04810 or WP_005654806.1
   MetaNetX MNXR94243

19. myristoyl-cardiolipin synthase (CLPNS140), EC 2.7.8.-
   2 Phosphatidylglycerol (ditetradecanoyl, n-C14:0) <-> cardiolipin (tetratetradecanoyl, n-C14:0) + Glycerol  (cytosol)
   Genes: HMPREF1181_RS09250 or HMPREF1181_RS08190
   MetaNetX MNXR94338

20. palmitoyl-cardiolipin synthase (CLPNS160), EC 2.7.8.-
   2 Phosphatidylglycerol (dihexadecanoyl, n-C16:0) <-> cardiolipin (tetrahexadecanoyl, n-C16:0) + Glycerol  (cytosol)
   Genes: HMPREF1181_RS09250 or HMPREF1181_RS08190
   MetaNetX MNXR80553

21. stearoyl-cardiolipin synthase (CLPNS180), EC 2.7.8.-
   2 Phosphatidylglycerol (dioctadecanoyl, n-C18:0) <-> cardiolipin (tetraoctadecanoyl, n-C18:0) + Glycerol  (cytosol)
   Genes: HMPREF1181_RS08190 or HMPREF1181_RS09250
   MetaNetX MNXR80555

22. anteisopentadecanoyl-cardiolipin synthase (CLPNSAI15), EC 2.7.8.-
   2 Phosphatidylglycerol (12-methyl-tetradecanoyl, anteiso-C15) <-> cardiolipin (12-methyl-tetradecanoyl, anteiso-C15) + Glycerol  (cytosol)
   Genes: HMPREF1181_RS08190 or HMPREF1181_RS09250
   MetaNetX MNXR80560

23. anteisoheptadecanoyl-cardiolipin synthase (CLPNSAI17), EC 2.7.8.-
   2 Phosphatidylglycerol (14-methyl-hexadecanoyl, anteiso-C17) <-> cardiolipin (14-methyl-hexadecanoyl, anteiso-C17) + Glycerol  (cytosol)
   Genes: HMPREF1181_RS09250 or HMPREF1181_RS08190
   MetaNetX MNXR80557

24. isotetradecanoyl-cardiolipin synthase (CLPNSI14), EC 2.7.8.-
   2 Phosphatidylglycerol (12-methyltridecanoyl, iso-C14) <-> cardiolipin (12-methyl-tridecanoyl, iso-C14) + Glycerol  (cytosol)
   Genes: HMPREF1181_RS09250 or HMPREF1181_RS08190
   MetaNetX MNXR80558

25. isopentadecanoyl-cardiolipin synthase (CLPNSI15), EC 2.7.8.-
   2 Phosphatidylglycerol (13-methyltetradecanoyl, iso-C15) <-> cardiolipin (13-methyl-tetradecanoyl, iso-C15) + Glycerol  (cytosol)
   Genes: HMPREF1181_RS08190 or HMPREF1181_RS09250
   MetaNetX MNXR80559

26. isohexadecanoyl-cardiolipin synthase (CLPNSI16), EC 2.7.8.-
   2 Phosphatidylglycerol (14-methylpentadecanoyl, iso-C16) <-> cardiolipin (14-methyl-pentadecanoyl, iso-C16) + Glycerol  (cytosol)
   Genes: HMPREF1181_RS09250 or HMPREF1181_RS08190
   MetaNetX MNXR80561

27. isoheptadecanoyl-cardiolipin synthase (CLPNSI17), EC 2.7.8.-
   2 Phosphatidylglycerol (15-methyl-hexadecanoyl, iso-C17) <-> cardiolipin (15-methyl-hexadecanoyl, iso-C17) + Glycerol  (cytosol)
   Genes: HMPREF1181_RS09250 or HMPREF1181_RS08190
   MetaNetX MNXR80556

28. Glycerol Kinase (GLYK), EC 2.7.1.30
   ATP + Glycerol -> ADP + Glycerol 3-phosphate + H+  (cytosol)
   Rhea 21647; KEGG R00847; MetaNetX MNXR100348

29. anteisoheptadecanoyl-glycerol-3-phosphate O-acyltransferase (G3PATAI17), EC 2.3.1.15
   fa12coa,Anteiso-C17:0 CoA Anteisoheptadecanoyl-CoA + Glycerol 3-phosphate -> 1-anteisoheptadecanoyl-sn-glycerol 3-phosphate (14-methyl-hexadecanoyl, anteiso-C17) + CoA  (cytosol)
   MetaNetX MNXR28663

30. anteisoheptadecanoyl-1-acylglycerol-3-phosphate O-acyltransferase (ACOAAGPATAI17), EC 2.3.1.51
   1-anteisoheptadecanoyl-sn-glycerol 3-phosphate (14-methyl-hexadecanoyl, anteiso-C17) + fa12coa,Anteiso-C17:0 CoA Anteisoheptadecanoyl-CoA -> CoA + 1,2-dianteisoheptadecanoyl-sn-glycerol 3-phosphate (14-methyl-hexadecanoyl, anteiso-C17)  (cytosol)
   Genes: WP_005654850.1 or HMPREF1181_RS04675
   MetaNetX MNXR28671

31. anteisoheptadecanoyl-phosphatidate cytidylyltransferase (DASYNAI17), EC 2.7.7.41
   CTP + H+ + 1,2-dianteisoheptadecanoyl-sn-glycerol 3-phosphate (14-methyl-hexadecanoyl, anteiso-C17) -> CDP-1,2-dianteisoheptadecanoylglycerol (14-methyl-hexadecanoyl, anteiso-C17) + Diphosphate  (cytosol)
   Genes: HMPREF1181_RS09160 or WP_016661924.1
   MetaNetX MNXR80502

32. anteisoheptadecanoyl-CDPdiacylglycerolsn-glycerol-3-phosphate 3-phosphatidyltransferase (PGSAAI17), EC 2.7.8.5
   CDP-1,2-dianteisoheptadecanoylglycerol (14-methyl-hexadecanoyl, anteiso-C17) + Glycerol 3-phosphate -> CMP + H+ + Phosphatidylglycerophosphate (14-methyl-hexadecanoyl, anteiso-C17)  (cytosol)
   Genes: HMPREF1181_RS04800
   MetaNetX MNXR28717

33. anteisoheptadecanoyl-Phosphatidylglycerophosphate phosphohydrolase (PGPPAI17), EC 3.1.3.27
   H2O + Phosphatidylglycerophosphate (14-methyl-hexadecanoyl, anteiso-C17) -> Phosphatidylglycerol (14-methyl-hexadecanoyl, anteiso-C17) + phosphate  (cytosol)
   Genes: HMPREF1181_RS04810 or WP_005654806.1
   MetaNetX MNXR28723

34. anteisoheptadecanoyl-CDPdiacylglycerol-serine O-phosphatidyltransferase (PSSAAI17), EC 2.7.8.8
   CDP-1,2-dianteisoheptadecanoylglycerol (14-methyl-hexadecanoyl, anteiso-C17) + L-serine -> CMP + H+ + Phosphatidylserine (14-methyl-hexadecanoyl, anteiso-C17)  (cytosol)
   Genes: WP_016661946.1 or HMPREF1181_RS09375
   MetaNetX MNXR28684

35. anteisoheptadecanoyl-phosphatidylserine decarboxylase (PSDAI17), EC 4.1.1.65
   H+ + Phosphatidylserine (14-methyl-hexadecanoyl, anteiso-C17) -> CO2 + Phosphatidylethanolamine (14-methyl-hexadecanoyl, anteiso-C17)  (cytosol)
   Genes: WP_005657633.1 or HMPREF1181_RS09370
   MetaNetX MNXR28690

36. isoheptadecanoyl-glycerol-3-phosphate O-acyltransferase (G3PATI17), EC 2.3.1.15
   Glycerol 3-phosphate + fa11coa, Iso-C17:0 CoA Isoheptadecanoyl-CoA -> 1-isoheptadecanoyl-sn-glycerol 3-phosphate (15-methyl-hexadecanoyl, iso-C17) + CoA  (cytosol)
   MetaNetX MNXR28662

37. isoheptadecanoyl-1-acylglycerol-3-phosphate O-acyltransferase (ACOAAGPATI17), EC 2.3.1.51
   1-isoheptadecanoyl-sn-glycerol 3-phosphate (15-methyl-hexadecanoyl, iso-C17) + fa11coa, Iso-C17:0 CoA Isoheptadecanoyl-CoA -> CoA + 1,2-diisoheptadecanoyl-sn-glycerol 3-phosphate (15-methyl-hexadecanoyl, iso-C17)  (cytosol)
   Genes: WP_005654850.1 or HMPREF1181_RS04675
   MetaNetX MNXR28672

38. isoheptadecanoyl-phosphatidate cytidylyltransferase (DASYNI17), EC 2.7.7.41
   CTP + H+ + 1,2-diisoheptadecanoyl-sn-glycerol 3-phosphate (15-methyl-hexadecanoyl, iso-C17) -> CDP-1,2-diisoheptadecanoylglycerol (15-methyl-hexadecanoyl, iso-C17) + Diphosphate  (cytosol)
   Genes: WP_016661924.1 or HMPREF1181_RS09160
   MetaNetX MNXR80501

39. isoheptadecanoyl-CDPdiacylglycerolsn-glycerol-3-phosphate 3-phosphatidyltransferase (PGSAI17), EC 2.7.8.5
   CDP-1,2-diisoheptadecanoylglycerol (15-methyl-hexadecanoyl, iso-C17) + Glycerol 3-phosphate -> CMP + H+ + Phosphatidylglycerophosphate (15-methyl-hexadecanoyl, iso-C17)  (cytosol)
   Genes: HMPREF1181_RS04800
   MetaNetX MNXR28716

40. isoheptadecanoyl-Phosphatidylglycerophosphate phosphohydrolase (PGPPI17), EC 3.1.3.27
   H2O + Phosphatidylglycerophosphate (15-methyl-hexadecanoyl, iso-C17) -> Phosphatidylglycerol (15-methyl-hexadecanoyl, iso-C17) + phosphate  (cytosol)
   Genes: WP_005654806.1 or HMPREF1181_RS04810
   MetaNetX MNXR28722

41. isoheptadecanoyl-CDPdiacylglycerol-serine O-phosphatidyltransferase (PSSAI17), EC 2.7.8.8
   CDP-1,2-diisoheptadecanoylglycerol (15-methyl-hexadecanoyl, iso-C17) + L-serine -> CMP + H+ + Phosphatidylserine (15-methyl-hexadecanoyl, iso-C17)  (cytosol)
   Genes: WP_016661946.1 or HMPREF1181_RS09375
   MetaNetX MNXR28683

42. isoheptadecanoyl-phosphatidylserine decarboxylase (PSDI17), EC 4.1.1.65
   H+ + Phosphatidylserine (15-methyl-hexadecanoyl, iso-C17) -> CO2 + Phosphatidylethanolamine (15-methyl-hexadecanoyl, iso-C17)  (cytosol)
   Genes: WP_005657633.1 or HMPREF1181_RS09370
   MetaNetX MNXR28689

43. glycerol-3-phosphate cytidylyltransferase (G3PCT), EC 2.7.7.39
   CTP + Glycerol 3-phosphate + H+ -> CDPglycerol + Diphosphate  (cytosol)
   Genes: HMPREF1181_RS04360 or HMPREF1181_RS04365 or WP_016661298.1
   MetaNetX MNXR99874

44. Glycerol-3-Phosphate Dehydrogenase (NAD) (G3PD1), EC 1.1.1.94
   Glycerol 3-phosphate + NAD+ <-> Dihydroxyacetone phosphate + H+ + NADH  (cytosol)
   Genes: HMPREF1181_RS08570 or HMPREF1181_RS08570
   MetaNetX MNXR2438

45. Alkaline Phosphatase (ALKP), EC 3.1.3.1
   Dihydroxyacetone phosphate + H2O -> glycerone + phosphate  (cytosol)
   Genes: WP_016661145.1 or HMPREF1181_RS03205 or HMPREF1181_RS05815
   MetaNetX MNXR662

46. Acyl-CoA:glycerone-phosphate O-acyltransferase (GPOAT)
   Acyl coenzyme A + Dihydroxyacetone phosphate <-> 1-acylglycerone 3-phosphate(2-) + CoA + H+  (cytosol)
   Genes: HMPREF1181_RS00105 or WP_016660746.1

47. glycerol-3-phosphate dehydrogenase (NADP) (G3PD2), EC 1.1.1.94
   Glycerol 3-phosphate + NADP+ -> Dihydroxyacetone phosphate + H+ + NADPH  (cytosol)
   Genes: HMPREF1181_RS08570 or HMPREF1181_RS08570
   Rhea 11099; KEGG R00844; MetaNetX MNXR99877

48. glycerol-3-phosphate dehydrogenase (ubiquinone-8) (G3PD5), EC 1.1.99.5
   Glycerol 3-phosphate + Ubiquinone-8 -> Dihydroxyacetone phosphate + Ubiquinol-8  (cytosol)
   Genes: WP_034535956.1
   MetaNetX MNXR69074

49. glycerol-3-phosphate dehydrogenase (menaquinone-8) (G3PD6), EC 1.1.99.5
   Glycerol 3-phosphate + Menaquinone 8 -> Dihydroxyacetone phosphate + Menaquinol 8  (cytosol)
   Genes: HMPREF1181_RS03275 and (HMPREF1181_RS03280 or WP_016661155.1)
   MetaNetX MNXR26706

50. glycerol-3-phosphate dehydrogenase (demethylmenaquinone-8) (G3PD7), EC 1.1.99.5
   2-Demethylmenaquinone 8 + Glycerol 3-phosphate -> 2-Demethylmenaquinol 8 + Dihydroxyacetone phosphate  (cytosol)
   Genes: HMPREF1181_RS03275 and (WP_016661155.1 or HMPREF1181_RS03280)
   MetaNetX MNXR69075

51. glycerol 3 phosphate dehydrogenase FAD irreversible (G3PD8i)
   FAD + Glycerol 3-phosphate -> Dihydroxyacetone phosphate + FADH2  (cytosol)
   Genes: (WP_016661155.1 or HMPREF1181_RS03280) or HMPREF1181_RS03275 or WP_034535956.1

52. Glycerophosphodiester glycerophosphohydrolase (GPDGPH)
   Glycerophosphodiester + H2O <-> Glycerol 3-phosphate + H+ + alcohol  (cytosol)
   Genes: WP_005654785.1

53. Phosphatidylglycerol synthase (n-C12:0) (PGSA120), EC 2.7.8.5
   CDP-1,2-didodecanoylglycerol + Glycerol 3-phosphate -> CMP + H+ + Phosphatidylglycerophosphate (didodecanoyl, n-C12:0)  (cytosol)
   Genes: HMPREF1181_RS04800
   MetaNetX MNXR69692

54. phosphatidylglycerol phosphate phosphatase (n-C14:0) (PGPP120), EC 3.1.3.27
   H2O + Phosphatidylglycerophosphate (didodecanoyl, n-C12:0) -> Phosphatidylglycerol (didodecanoyl, n-C12:0) + phosphate  (cytosol)
   Genes: HMPREF1181_RS04810 or WP_005654806.1
   MetaNetX MNXR69680

55. Phosphatidylglycerol synthase (n-C14:1) (PGSA141), EC 2.7.8.5
   CDP-1,2-ditetradec-7-enoylglycerol + Glycerol 3-phosphate -> CMP + H+ + Phosphatidylglycerophosphate (ditetradec-7-enoyl, n-C14:1)  (cytosol)
   Genes: HMPREF1181_RS04800
   MetaNetX MNXR69694

56. phosphatidylglycerol phosphate phosphatase (n-C14:1) (PGPP141), EC 3.1.3.27
   H2O + Phosphatidylglycerophosphate (ditetradec-7-enoyl, n-C14:1) -> Phosphatidylglycerol (ditetradec-7-enoyl, n-C14:1) + phosphate  (cytosol)
   Genes: HMPREF1181_RS04810 or WP_005654806.1
   MetaNetX MNXR94244

57. Phosphatidylglycerol synthase (n-C16:0) (PGSA160), EC 2.7.8.5
   CDP-1,2-dihexadecanoylglycerol + Glycerol 3-phosphate -> CMP + H+ + Phosphatidylglycerophosphate (dihexadecanoyl, n-C16:0)  (cytosol)
   Genes: HMPREF1181_RS04800
   MetaNetX MNXR69695

58. phosphatidylglycerol phosphate phosphatase (n-C16:0) (PGPP160), EC 3.1.3.27
   H2O + Phosphatidylglycerophosphate (dihexadecanoyl, n-C16:0) -> Phosphatidylglycerol (dihexadecanoyl, n-C16:0) + phosphate  (cytosol)
   Genes: HMPREF1181_RS04810 or WP_005654806.1
   MetaNetX MNXR69683

59. Phosphatidylglycerol synthase (n-C16:1) (PGSA161), EC 2.7.8.5
   CDP-1,2-dihexadec-9-enoylglycerol + Glycerol 3-phosphate -> CMP + H+ + Phosphatidylglycerophosphate (dihexadec-9-enoyl, n-C16:1)  (cytosol)
   Genes: HMPREF1181_RS04800
   MetaNetX MNXR69697

60. phosphatidylglycerol phosphate phosphatase (n-C16:1) (PGPP161), EC 3.1.3.27
   H2O + Phosphatidylglycerophosphate (dihexadec-9-enoyl, n-C16:1) -> Phosphatidylglycerol (dihexadec-9-enoyl, n-C16:1) + phosphate  (cytosol)
   Genes: HMPREF1181_RS04810 or WP_005654806.1
   MetaNetX MNXR69685

61. Phosphatidylglycerol synthase (n-C18:0) (PGSA180), EC 2.7.8.5
   CDP-1,2-dioctadecanoylglycerol + Glycerol 3-phosphate -> CMP + H+ + Phosphatidylglycerophosphate (dioctadecanoyl, n-C18:0)  (cytosol)
   Genes: HMPREF1181_RS04800
   MetaNetX MNXR69698

62. phosphatidylglycerol phosphate phosphatase (n-C18:0) (PGPP180), EC 3.1.3.27
   H2O + Phosphatidylglycerophosphate (dioctadecanoyl, n-C18:0) -> Phosphatidylglycerol (dioctadecanoyl, n-C18:0) + phosphate  (cytosol)
   Genes: WP_005654806.1 or HMPREF1181_RS04810
   MetaNetX MNXR69686

63. Phosphatidylglycerol synthase (n-C18:1) (PGSA181), EC 2.7.8.5
   CDP-1,2-dioctadec-11-enoylglycerol + Glycerol 3-phosphate -> CMP + H+ + Phosphatidylglycerophosphate (dioctadec-11-enoyl, n-C18:1)  (cytosol)
   Genes: HMPREF1181_RS04800
   MetaNetX MNXR69699

64. phosphatidylglycerol phosphate phosphatase (n-C18:1) (PGPP181), EC 3.1.3.27
   H2O + Phosphatidylglycerophosphate (dioctadec-11-enoyl, n-C18:1) -> Phosphatidylglycerol (dioctadec-11-enoyl, n-C18:1) + phosphate  (cytosol)
   Genes: WP_005654806.1 or HMPREF1181_RS04810
   MetaNetX MNXR69687

65. anteisopentadecanoyl-CDPdiacylglycerolsn-glycerol-3-phosphate 3-phosphatidyltransferase (PGSAAI15), EC 2.7.8.5
   CDP-1,2-dianteisopentadecanoylglycerol (12-methyl-tetradecanoyl, anteiso-C15) + Glycerol 3-phosphate -> CMP + H+ + Phosphatidylglycerophosphate (12-methyl-tetradecanoyl, anteiso-C15)  (cytosol)
   Genes: HMPREF1181_RS04800
   MetaNetX MNXR28720

66. anteisopentadecanoyl-Phosphatidylglycerophosphate phosphohydrolase (PGPPAI15), EC 3.1.3.27
   H2O + Phosphatidylglycerophosphate (12-methyl-tetradecanoyl, anteiso-C15) -> Phosphatidylglycerol (12-methyl-tetradecanoyl, anteiso-C15) + phosphate  (cytosol)
   Genes: WP_005654806.1 or HMPREF1181_RS04810
   MetaNetX MNXR28726

67. isotetradecanoyl-CDPdiacylglycerolsn-glycerol-3-phosphate 3-phosphatidyltransferase (PGSAI14), EC 2.7.8.5
   CDP-1,2-diisotetradecanoylglycerol (12-methyl-tridecanoyl, iso-C14) + Glycerol 3-phosphate -> CMP + H+ + Phosphatidylglycerophosphate (12-methyltridecanoyl, iso-C14)  (cytosol)
   Genes: HMPREF1181_RS04800
   MetaNetX MNXR28718

68. isotetradecanoyl-Phosphatidylglycerophosphate phosphohydrolase (PGPPI14), EC 3.1.3.27
   H2O + Phosphatidylglycerophosphate (12-methyltridecanoyl, iso-C14) -> Phosphatidylglycerol (12-methyltridecanoyl, iso-C14) + phosphate  (cytosol)
   Genes: WP_005654806.1 or HMPREF1181_RS04810
   MetaNetX MNXR28724

69. isopentadecanoyl-CDPdiacylglycerolsn-glycerol-3-phosphate 3-phosphatidyltransferase (PGSAI15), EC 2.7.8.5
   CDP-1,2-diisopentadecanoylglycerol (13-methyl-tetradecanoyl, iso-C15) + Glycerol 3-phosphate -> CMP + H+ + Phosphatidylglycerophosphate (13-methyltetradecanoyl, iso-C15)  (cytosol)
   Genes: HMPREF1181_RS04800
   MetaNetX MNXR28719

70. isopentadecanoyl-Phosphatidylglycerophosphate phosphohydrolase (PGPPI15), EC 3.1.3.27
   H2O + Phosphatidylglycerophosphate (13-methyltetradecanoyl, iso-C15) -> Phosphatidylglycerol (13-methyltetradecanoyl, iso-C15) + phosphate  (cytosol)
   Genes: WP_005654806.1 or HMPREF1181_RS04810
   MetaNetX MNXR28725

71. isohexadecanoyl-CDPdiacylglycerolsn-glycerol-3-phosphate 3-phosphatidyltransferase (PGSAI16), EC 2.7.8.5
   CDP-1,2-diisohexadecanoylglycerol (14-methyl-pentadecanoyl, iso-C16) + Glycerol 3-phosphate -> CMP + H+ + Phosphatidylglycerophosphate (14-methylpentadecanoyl, iso-C16)  (cytosol)
   Genes: HMPREF1181_RS04800
   MetaNetX MNXR28721